Heme synthesis in Salmonella enterica subsp enterica serovar Typhimurium str SL1344
Subsystem of AGORA2 Salmonella enterica subsp enterica serovar Typhimurium str SL1344, a genome-scale metabolic model of Salmonella enterica subsp enterica serovar Typhimurium str SL1344, version 2.01. It holds 9 reactions and 10 genes.

1. Ferrochelatase, Cytosol
   Fe2+ + Protoporphyrin → 2 H+ + Protoheme  (cytosol)
   Genes: SL1344_RS02490

2. Heme O synthase, EC 2.5.1.-
   Farnesyl diphosphate + H2O + Protoheme → Heme O + Diphosphate  (cytosol)
   Genes: SL1344_RS02245

3. glutamate-1-semialdehyde aminotransferase, EC 5.4.3.8
   L-Glutamate 1-semialdehyde ⇌ 5-Amino-4-oxopentanoate  (cytosol)
   Genes: SL1344_RS01025

4. Porphobilinogen Synthase, EC 4.2.1.24
   2 5-Amino-4-oxopentanoate → 2 H2O + H+ + Porphobilinogen  (cytosol)
   Genes: SL1344_RS01905

5. Hydroxymethylbilane Synthase, EC 2.5.1.61, 4.3.1.8
   H2O + 4 Porphobilinogen → Hydroxymethylbilane + 4 Ammonium  (cytosol)
   Genes: SL1344_RS20255

6. Uroporphyrinogen-Iii Synthase, EC 4.2.1.75
   Hydroxymethylbilane → H2O + Uroporphyrinogen III  (cytosol)
   Genes: SL1344_RS20250 or (WP_000107071.1 or SL1344_RS01895)

7. Uroporphyrinogen Decarboxylase (Uroporphyrinogen Iii), EC 4.1.1.37
   4 H+ + Uroporphyrinogen III → 4 CO2 + Coproporphyrinogen III  (cytosol)
   Genes: SL1344_RS21390

8. Coproporphyrinogen Oxidase (O2 Required), EC 1.3.3.3
   Coproporphyrinogen III + 2 H+ + O2 → 2 CO2 + 2 H2O + Protoporphyrinogen IX  (cytosol)
   Genes: SL1344_RS12585

9. uroporphyrinogen decarboxylase (uroporphyrinogen I), EC 4.1.1.37
   UroporphyrinogenI + 4 H+ → 4 CO2 + Coproporphyrinogen I  (cytosol)
   Genes: SL1344_RS21390